Methionine Biosynthesis in Xylella fastidiosa 9a5c
Subsystem of Xylella_fastidiosa_9a5c_SEED_model (yw595/SEED), a genome-scale metabolic model of Xylella fastidiosa 9a5c. It holds 14 reactions and 11 genes.

reaction | equation | compartment | EC | gene rule | PMID
5-methyltetrahydrofolate:NAD+ oxidoreductase | NAD + 5-Methyltetrahydrofolate <-> NADH + H+ + 5-10-Methylenetetrahydrofolate | cytosol | 1.5.1.20 | peg.1118 | -
5-methyltetrahydrofolate:NADP+ oxidoreductase | NADP + 5-Methyltetrahydrofolate <-> NADPH + H+ + 5-10-Methylenetetrahydrofolate | cytosol | 1.5.1.20 | peg.1118 | -
S-Adenosyl-L-homocysteine hydrolase | H2O + S-Adenosyl-homocysteine <-> Homocysteine + Adenosine | cytosol | 3.3.1.1 | peg.1034 | -
O-Acetyl-L-homoserine acetate-lyase (adding methanethiol) | H2S2O3 + O-Acetyl-L-homoserine + trdrd <-> Acetate + Sulfite + Homocysteine + trdox | cytosol | 2.5.1.49 | peg.861 | -
cysteine synthase (Thiosulfate) | H2S2O3 + O-Acetyl-L-serine + trdrd <-> Acetate + Sulfite + L-Cysteine + trdox | cytosol | 4.2.99.8 | peg.828 | -
5-Methyltetrahydropteroyltri-L-glutamate:L-homocysteine | Homocysteine + 5-Methyltetrahydropteroyltri-L-glutamate <-> L-Methionine + Tetrahydropteroyltri-L-glutamate | cytosol | 2.1.1.14 | peg.2258 | -
ATP:L-methione S-adenosyltransferase | H2O + ATP + L-Methionine -> Phosphate + PPi + S-Adenosyl-L-methionine | cytosol | 2.5.1.6 | peg.389 | -
L-Serine hydro-lyase (adding homocysteine) | L-Serine + Homocysteine <-> H2O + Cystathionine | cytosol | 4.2.1.22 | peg.600 | -
O-Succinyl-L-homoserine succinate-lyase (adding cysteine) | H2S + O-Succinyl-L-homoserine <-> Succinate + H+ + Homocysteine | cytosol | 2.5.1.48 | peg.861 | -
L-Homoserine:NADP+ oxidoreductase | NADP + L-Homoserine <-> NADPH + H+ + L-Aspartate4-semialdehyde | cytosol | 1.1.1.3 | peg.2211 | -
O3-Acetyl-L-serine acetate-lyase (adding hydrogen sulfide) | H2S + O-Acetyl-L-serine -> Acetate + H+ + L-Cysteine | cytosol | 2.5.1.65 | peg.828 | -
ATP:L-homoserine O-phosphotransferase | ATP + L-Homoserine <-> ADP + O-Phospho-L-homoserine | cytosol | 2.7.1.39 | peg.2210 | -
Acetyl-CoA:L-homoserine O-acetyltransferase | Acetyl-CoA + L-Homoserine -> CoA + O-Acetyl-L-homoserine | cytosol | 2.3.1.31 | (peg.2451) or (peg.860) | -
O-Acetyl-L-homoserine acetate-lyase (adding methanethiol) | H2S + O-Acetyl-L-homoserine -> Acetate + H+ + Homocysteine | cytosol | 2.5.1.49 | peg.861 | -